One subsystem of 28449.59 (emmamglass/Bacterial_Pathogens_GENRE_Database), a genome-scale metabolic model of Neisseria subflava: 13 reactions and 21 genes.
The model file names no subsystems; reactions are grouped by the subsystem or pathway that their identifiers have in BiGG, VMH, KEGG or MetaCyc, so a group may be only a fragment of its pathway.
The model names genes by KEGG entries, such as nbl:GJV52_07875. These are probably homologs, not this organism's own genes.

reaction | equation | compartment | EC | gene rule | PMID
L-Aspartate Oxidase | O2 + L-Aspartate => H2O2 + Iminoaspartate | cytosol | 1.4.3.16 | nbl:GJV52_07875 or azc:AZC_0122 | -
Quinolinate Synthase | Glycerone-phosphate + Iminoaspartate => 2 H2O + Phosphate + H+ + Quinolinate | cytosol | 2.5.1.72 | saga:M5M_19155 or nel:NELON_06715 | -
Nicotinamide ribonucleotide phosphohydrolase | Nicotinamide ribonucleotide + H2O <=> N-Ribosylnicotinamide + Phosphate | cytosol | 3.1.3.5 | bana:BARAN1_0251 or mdv:C5Q96_06450 or nsf:FAH66_03585 or tco:Theco_3574 or yre:HEC60_21095 | -
Atp:Nicotinamide-Nucleotide Adenylyltransferase, Nucleus | ATP + Nicotinamide ribonucleotide <=> NAD + PPi | cytosol | 2.7.7.1, 2.7.7.18 | nfv:FAH67_10255 or gdj:Gdia_1083 | -
Rxnbwi-19.X | ATP + NAD <=> NADP + ADP + H+ | cytosol | 2.7.1.23 | nsf:FAH66_03130 or ase:ACPL_6857 | -
Nicotinamide-D-ribonucleotide amidohydrolase | H2O + Nicotinamide ribonucleotide <=> NH3 + Nicotinate ribonucleotide | cytosol | 3.5.1.42 | pcay:FRD00_22090 or nfv:FAH67_09635 | -
Nicotinate Phosphoribosyltransferase | Nicotinate ribonucleotide + PPi <=> Niacin + PRPP | cytosol | 2.4.2.11 | nsf:FAH66_06875 or aaxa:NCTC10138_01451 | -
Nicotinamidase | Nicotinamide + H2O <=> NH3 + Niacin | cytosol | 3.5.1.19, 3.5.1.4 | nfv:FAH67_09465 | -
Nicotinate D-ribonucleotide phosphohydrolase | H2O + Nicotinate ribonucleotide => Nicotinate D-ribonucleoside + Phosphate | cytosol | 3.1.3.5 | bana:BARAN1_0251 or mdv:C5Q96_06450 or nsf:FAH66_03585 or tco:Theco_3574 or yre:HEC60_21095 | -
Atp:Nicotinamide-Nucleotide Adenylyltransferase, Nucleus | ATP + Nicotinate ribonucleotide => PPi + Deamido-NAD | cytosol | 2.7.7.1, 2.7.7.18 | nfv:FAH67_10255 or gdj:Gdia_1083 | -
Nad(+) Synthetase | Deamido-NAD + ATP + NH3 => NAD + PPi + AMP + 2 H+ | cytosol | 6.3.1.5, 6.3.5.1 | nfv:FAH67_05160 | -
Nad(+) Synthase (Glutamine-Hydrolysing) | H2O + ATP + L-Glutamine + Deamido-NAD => NAD + PPi + AMP + L-Glutamate + 2 H+ | cytosol | 6.3.5.1 | lhk:LHK_01269 | -
Methylitaconate delta2-delta3-isomerase | Methylitaconate <=> Dimethylmaleic acid | cytosol | 5.3.3.6 | dku:Desku_3124 | -

Genes: nsf:FAH66_06875, aaxa:NCTC10138_01451, nbl:GJV52_07875, azc:AZC_0122, bana:BARAN1_0251, mdv:C5Q96_06450, nsf:FAH66_03585, tco:Theco_3574, yre:HEC60_21095, nfv:FAH67_05160, nfv:FAH67_10255, gdj:Gdia_1083, saga:M5M_19155, nel:NELON_06715, nsf:FAH66_03130, ase:ACPL_6857, pcay:FRD00_22090, nfv:FAH67_09635, lhk:LHK_01269, dku:Desku_3124, nfv:FAH67_09465

Subsystem: Nicotinate and nicotinamide metabolism